1262876.0 (lanl/friendlyNets): Thiamine metabolism
Organism: Eggerthella sp. CAG:298
7 reactions and 6 genes.
The model file names no subsystems; reactions are grouped by the subsystem or pathway that their identifiers have in BiGG, VMH, KEGG or MetaCyc, so a group may be only a fragment of its pathway.

1. ATP:4-amino-5-hydroxymethyl-2-methylpyrimidine 5-phosphotransferase, EC 2.7.1.49
   Toxopyrimidine + ATP → 4-Amino-5-phosphomethyl-2-methylpyrimidine + ADP + H+  (cytosol)
   Genes: CDD58692.1

2. ATP:4-amino-2-methyl-5-phosphomethylpyrimidine phosphotransferase, EC 2.7.4.7
   ATP + H+ + 4-Amino-5-phosphomethyl-2-methylpyrimidine → ADP + 4-Amino-2-methyl-5-diphosphomethylpyrimidine  (cytosol)
   Genes: CDD58692.1

3. 2-methyl-4-amino-5-hydroxymethylpyrimidine-diphosphate:4-methyl-5-(2-phosphoethyl)-thiazole 2-methyl-4-aminopyridine-5-methenyltransferase, EC 2.5.1.3
   4-Methyl-5--2-phosphoethyl-thiazole + 4-Amino-2-methyl-5-diphosphomethylpyrimidine → Thiamine phosphate + PPi  (cytosol)
   Genes: CDD59496.1 or CDD58695.1

4. thiamine-phosphate diphosphorylase, EC 2.5.1.3
   2-(2-Carboxy-4-methylthiazol-5-yl)ethyl phosphate + 2 H+ + 4-Amino-2-methyl-5-diphosphomethylpyrimidine → CO2 + PPi + Thiamine phosphate  (cytosol)
   Genes: CDD59496.1 or CDD58695.1

5. thiC (gene name), EC 4.1.99.17
   S-Adenosyl-L-methionine + AIR ⇌ CO + Formate + L-Methionine + H+ + 4-Amino-5-phosphomethyl-2-methylpyrimidine + 5'-Deoxyadenosine  (cytosol)
   Genes: CDD58698.1

6. ATP:thiamine diphosphotransferase, EC 2.7.6.2
   Thiamin + ATP → TPP + AMP + H+  (cytosol)
   Genes: CDD58705.1

7. 1-Deoxy-D-xylulose-5-phosphate pyruvate-lyase (carboxylating), EC 2.2.1.7
   Pyruvate + H+ + Glyceraldehyde3-phosphate → CO2 + 1-deoxy-D-xylulose5-phosphate  (cytosol)
   Genes: CDD60011.1

Genes: CDD59496.1, CDD58695.1, CDD58692.1, CDD58705.1, CDD60011.1, CDD58698.1